Glutathione metabolism in Veillonella seminalis
Subsystem of 1502943.3 (emmamglass/ProbioticsAndWomensHealth), a genome-scale metabolic model of Veillonella seminalis. It holds 7 reactions and 8 genes.
The model file names no subsystems; reactions are grouped by the subsystem or pathway that their identifiers have in BiGG, VMH, KEGG or MetaCyc, so a group may be only a fragment of its pathway.
Gene identifiers with a prefix, such as tid:Thein_1728, appear to be sequence matches in KEGG and can belong to other species.

reaction | equation | compartment | EC | gene rule | PMID
rxn31689_c: Cytosol Aminopeptidase | R-S-Cysteinylglycine + H2O ⇌ R-S-Alanine + Glycine | cytosol | 3.4.11.1, 3.4.11.2, 3.4.11.23 | tid:Thein_1728 or roc:HF520_11365 or hmr:Hipma_0440 or vpr:Vpar_0275 | -
rxn32991_c: L-cysteinylglycine dipeptidase | Cys-Gly + H2O ⇌ Glycine + L-Cysteine | cytosol | 3.4.11.1, 3.4.11.2, 3.4.11.23 | tid:Thein_1728 or roc:HF520_11365 or hmr:Hipma_0440 or vpr:Vpar_0275 | -
rxn12049_c: S-adenosylmethioninamine:cadaverine 3-aminopropyltransferase | Cadaverine + S-Adenosylmethioninamine ⇌ Aminopropylcadaverine + H+ + 5-Methylthioadenosine | cytosol | 2.5.1.16 | vdn:NCTC11831_01478 | -
rxn01981_c: (5-L-Glutamyl)-L-amino-acid 5-glutamyltransferase (cyclizing) | gamma-Glutamylcysteine → 5-Oxoproline + L-Cysteine | cytosol | 2.3.2.4 | cct:CC1_08810 | -
rxn06472_c: (5-L-Glutamyl)-L-amino-acid 5-glutamyltransferase (cyclizing) | (5-L-Glutamyl)-L-amino acid ⇌ L-Amino acid + 5-Oxoproline | cytosol | 2.3.2.4 | cct:CC1_08810 | -
rxn33349_c: GLUTATHIONE PEROXIDASE 6 | H2O2 + 2 GSH → 2 H2O + Oxidized glutathione | cytosol | 1.11.1.9 | vrm:44547418_01810 | -
rxn32133_c: Glutathione Reductase (Nadph) | NADPH + H+ + Oxidized glutathione ⇌ NADP + 2 GSH | cytosol | 1.6.4.2, 1.8.1.7 | llm:llmg_2331 | -

Genes: tid:Thein_1728, roc:HF520_11365, hmr:Hipma_0440, vpr:Vpar_0275, vrm:44547418_01810, vdn:NCTC11831_01478, llm:llmg_2331, cct:CC1_08810